One subsystem of SGB_006 (petemeng/metagenomics-best-practices), a genome-scale metabolic model of an organism or community that the file does not name: 4 reactions and 1 gene.

reaction | equation | compartment | EC | gene rule | PMID
1,2-Ethanediol:NAD+ oxidoreductase | NAD + 1,2-Ethanediol <-> H+ + NADH + Glycolaldehyde | cytosol | 1.1.1.77 | SGB_006__k141_39141_3 | -
Propane-1,2-diol:NAD+ oxidoreductase | NAD + 1,2-Propanediol <-> H+ + NADH + L-Lactaldehyde | cytosol | 1.1.1.77 | SGB_006__k141_39141_3 | -
(S)-Propane-1,2-diol:NAD+ oxidoreductase | NAD + (2S)-propane-1,2-diol <-> H+ + NADH + L-Lactaldehyde | cytosol | 1.1.1.77 | SGB_006__k141_39141_3 | -
(R)-Propane-1,2-diol:NAD+ oxidoreductase | NAD + (R)-1,2-Propanediol <-> H+ + NADH + D-Lactaldehyde | cytosol | 1.1.1.77 | SGB_006__k141_39141_3 | -

Subsystem: FUCDEGRA-NP